One subsystem of SRR9220670.asm1 (Gibbons-Lab/2021_microbiome_course_data), a genome-scale metabolic model of an organism or community that the file does not name: 14 reactions and 8 genes.
The model file names no subsystems; reactions are grouped by the subsystem or pathway that their identifiers have in BiGG, VMH, KEGG or MetaCyc, so a group may be only a fragment of its pathway.

reaction | equation | compartment | EC | gene rule | PMID
Alcohol dehydrogenase (butanol) NADP depnedent | Butanol + NADP+ -> Butanal + H+ + NADPH | cytosol | 1.1.1.-, 1.1.1.1, 1.1.1.188, 1.1.1.2, 1.1.1.21 | k141_18_8 | -
Butanol synthase | Butanal + H+ + NADH <-> 1-Butanol + NAD+ | cytosol | 1.1.1.- | k141_29_29 or k141_31_49 | -
Butanol synthase (NADPH) | Butanal + H+ + NADPH -> 1-Butanol + NADP+ | cytosol | 1.1.1.-, 1.1.1.1, 1.1.1.188, 1.1.1.2, 1.1.1.21 | k141_29_29 or k141_2_45 | -
3-HYDROXYBUTYRATE-DEHYDROGENASE-RXN | (R)-3-Hydroxybutanoate + NAD+ <-> Acetoacetate + H+ + NADH | cytosol | 1.1.1.30 | k141_42_8 | -
BNOCA | Butanoyl-CoA + H+ + NADPH -> Butanal + CoA + NADP+ | cytosol | - | k141_29_29 | -
Butyryl-coA reductase (NADH) | Butanoyl-CoA + H+ + NADH -> Butanal + CoA + NAD+ | cytosol | 1.2.1.10, 1.2.1.57, 1.2.1.87 | k141_29_29 | -
Butyrate kinase | ATP + Butyrate (n-C4:0) <-> ADP + Butanoyl phosphate | cytosol | 2.7.2.7 | - | -
Phosphate butyryltransferase | Butanoyl-CoA + Phosphate <-> Butanoyl phosphate + CoA | cytosol | 2.3.1.19 | k141_51_9 | -
HCO3 equilibration reaction | CO2 + H2O <-> H+ + Bicarbonate | cytosol | 4.2.1.1 | none (spontaneous) | -
Acetoin dehydrogenase | R Acetoin + NAD+ -> Diacetyl + H+ + NADH | cytosol | 1.1.1.303 | k141_74_12 | -
ACTD_1 | Diacetyl + NADH + H+ -> R Acetoin + NAD+ | cytosol | - | k141_29_69 | -
Acetoin dehydrogenase | R Acetoin + NADP+ -> Diacetyl + H+ + NADPH | cytosol | - | k141_74_12 | -
SAOR | Diacetyl + NADH + H+ -> S-acetoin + NAD+ | cytosol | - | k141_29_69 | -
ARSR | R Acetoin <-> S-acetoin | cytosol | - | - | -

Subsystem: Butanoate metabolism